AGORA2 Escherichia coli O113 H21 str CL 3: Starch and sucrose metabolism
Organism: Escherichia coli O113 H21 str CL 3
20 reactions and 16 genes.

1. Amylomaltase (maltotriose), EC 2.4.1.25
   Maltose + maltotriose => D-glucose + Maltotetraose  (cytosol)
   Genes: KEM_RS0100400
   MetaNetX MNXR94163

2. Maltose phosphorylase, EC 2.4.1.8
   Maltose + phosphate <=> beta D-Glucose 1-phosphate + D-glucose  (cytosol)
   Genes: KEM_RS0114280 and KEM_RS0114280
   MetaNetX MNXR93724

3. alpha,alpha-Trehalose:orthophosphate beta-D-glucosyltransferase, EC 2.4.1.64
   phosphate + Trehalose <=> beta D-Glucose 1-phosphate + D-glucose  (cytosol)
   Genes: KEM_RS0114280 and KEM_RS0114280
   MetaNetX MNXR93767

4. Amylomaltase (maltotetraose), EC 2.4.1.25
   Maltose + Maltotetraose => D-glucose + maltopentaose  (cytosol)
   Genes: KEM_RS0100400
   MetaNetX MNXR94164

5. Amylomaltase (maltopentaose), EC 2.4.1.25
   Maltose + maltopentaose => D-glucose + Maltohexaose  (cytosol)
   Genes: KEM_RS0100400
   MetaNetX MNXR94165

6. Amylomaltase (maltohexaose), EC 2.4.1.25
   Maltose + Maltohexaose => D-glucose + maltoheptaose  (cytosol)
   Genes: KEM_RS0100400
   MetaNetX MNXR94166

7. Maltodextrin phosphorylase (maltoheptaose), EC 2.4.1.1
   maltoheptaose + phosphate <=> D-Glucose 1-phosphate + Maltohexaose  (cytosol)
   Genes: KEM_RS0100405
   MetaNetX MNXR39736

8. Maltodextrin phosphorylase (maltopentaose), EC 2.4.1.1
   maltopentaose + phosphate <=> D-Glucose 1-phosphate + Maltotetraose  (cytosol)
   Genes: KEM_RS0100405
   MetaNetX MNXR83380

9. Maltodextrin phosphorylase (maltohexaose), EC 2.4.1.1
   Maltohexaose + phosphate <=> D-Glucose 1-phosphate + maltopentaose  (cytosol)
   Genes: KEM_RS0100405
   MetaNetX MNXR39735

10. 1,4-beta-D-Glucan glucohydrolase, reversible, EC 3.2.1.21
   cellobiose + H2O <=> 2 beta D-glucose  (cytosol)
   Genes: KEM_RS0122875
   MetaNetX MNXR14507

11. glycogen synthase (ADPGlc), EC 2.4.1.21
   ADP alpha-D-glucoside(2-) => ADP + Glycogen + H+  (cytosol)
   Genes: KEM_RS0100475
   MetaNetX MNXR80378

12. glycogen phosphorylase
   Glycogen + phosphate => D-Glucose 1-phosphate  (cytosol)
   Genes: KEM_RS0100405 or KEM_RS0100470
   MetaNetX MNXR93939

13. Alpha-Glucosidase, EC 3.2.1.20
   H2O + Maltose => 2 D-glucose  (cytosol)
   Genes: KEM_RS0106080
   KEGG R00028; MetaNetX MNXR101350

14. maltose-6-phosphate hydrolase, EC 3.2.1.122
   H2O + Maltose 6-phosphate => D-Glucose 6-phosphate + D-glucose  (cytosol)
   Genes: KEM_RS0101315
   MetaNetX MNXR93691

15. alpha,alpha-trehalose-phosphate synthase (UDP-forming), EC 2.4.1.15
   D-Glucose 6-phosphate + UDPglucose => H+ + alpha,alpha-Trehalose 6-phosphate + UDP  (cytosol)
   Genes: KEM_RS0120870
   MetaNetX MNXR69996

16. trehalose-6-phosphate hydrolase, EC 3.2.1.93
   H2O + alpha,alpha-Trehalose 6-phosphate => D-Glucose 6-phosphate + D-glucose  (cytosol)
   Genes: KEM_RS0123670
   MetaNetX MNXR93690

17. trehalose-phosphatase, EC 3.1.3.12
   H2O + alpha,alpha-Trehalose 6-phosphate => phosphate + Trehalose  (cytosol)
   Genes: KEM_RS0120865
   MetaNetX MNXR5121

18. Alpha, Alpha-Trehalase, EC 3.2.1.28
   H2O + Trehalose => 2 D-glucose  (cytosol)
   Genes: KEM_RS0115205 or KEM_RS0117965
   KEGG R06103; MetaNetX MNXR95163

19. maltose O-acetyltransferase, EC 2.3.1.79
   Acetyl-CoA + Maltose <=> Acetyl-maltose + CoA  (cytosol)
   Genes: KEM_RS0120150 or KEM_RS0106375
   MetaNetX MNXR3392

20. UDPglucose Pyrophosphohydrolase, EC 3.6.1.45, 3.6.1.8, 3.6.1.9
   H2O + UDPglucose => D-Glucose 1-phosphate + 2 H+ + UMP  (cytosol)
   Genes: KEM_RS0106480
   KEGG R00287; MetaNetX MNXR105070